Pantothenate and CoA biosynthesis - Streptococcus pneumoniae D39 (virulent serotype 2)
KEGG pathway spd00770
Organism: Streptococcus pneumoniae D39 (virulent serotype 2) (Prokaryotes > Bacteria > Bacilli > Streptococcus)
Projected from a reference pathway through KEGG orthologs, so not all of it need apply to this organism.
Class: Metabolism > Metabolism of cofactors and vitamins

Coenzyme A biosynthesis, pantothenate => CoA (module M00120, complete in this genome)
(1) Pantothenate => D-4'-Phosphopantothenate. ATP + Pantothenate <=> ADP + D-4'-Phosphopantothenate (R03018, EC 2.7.1.33). Catalysed by type I pantothenate kinase: coaA (SPD_0733).
(2) D-4'-Phosphopantothenate => (R)-4'-Phosphopantothenoyl-L-cysteine. CTP + D-4'-Phosphopantothenate + L-Cysteine <=> CMP + Diphosphate + (R)-4'-Phosphopantothenoyl-L-cysteine (R04231, EC 6.3.2.5). Catalysed by phosphopantothenate---cysteine ligase (CTP): coaB (SPD_1088).
(3) (R)-4'-Phosphopantothenoyl-L-cysteine => Pantetheine 4'-phosphate. (R)-4'-Phosphopantothenoyl-L-cysteine <=> Pantetheine 4'-phosphate + CO2 (R03269, EC 4.1.1.36). Catalysed by phosphopantothenoylcysteine decarboxylase: coaC (SPD_1089).
(4) Pantetheine 4'-phosphate <=> Dephospho-CoA. ATP + Pantetheine 4'-phosphate <=> Diphosphate + Dephospho-CoA (R03035, EC 2.7.7.3). Catalysed by pantetheine-phosphate adenylyltransferase: coaD (SPD_1766).
(5) Dephospho-CoA => CoA. ATP + Dephospho-CoA <=> ADP + CoA (R00130, EC 2.7.1.24). Catalysed by dephospho-CoA kinase: coaE (SPD_0859).

Further reactions
- L-Valine <=> 3-Methyl-2-oxobutanoic acid. L-Valine + 2-Oxoglutarate <=> 3-Methyl-2-oxobutanoic acid + L-Glutamate (R01214, EC 2.6.1.42). Catalysed by branched-chain amino acid aminotransferase: ilvE (SPD_0749).
- CoA + Apo-[acyl-carrier protein] => Acyl-carrier protein + Adenosine 3',5'-bisphosphate. CoA + Apo-[acyl-carrier protein] <=> Adenosine 3',5'-bisphosphate + Acyl-carrier protein (R01625, EC 2.7.8.7). Catalysed by holo-[acyl-carrier protein] synthase: acpS (SPD_1509).
- Pyruvate => (S)-2-Acetolactate. (S)-2-Acetolactate + CO2 <=> 2 Pyruvate (R00226, EC 2.2.1.6). Catalysed by acetolactate synthase I/II/III large subunit: ilvB (SPD_0404); acetolactate synthase I/III small subunit: ilvN (SPD_0405).
- (S)-2-Acetolactate => (R)-2,3-Dihydroxy-3-methylbutanoate. (R)-2,3-Dihydroxy-3-methylbutanoate + NADP+ <=> (S)-2-Acetolactate + NADPH + H+ (R04439, EC 1.1.1.86). Catalysed by ketol-acid reductoisomerase: ilvC (SPD_0406).
- (R)-2,3-Dihydroxy-3-methylbutanoate => 3-Methyl-2-oxobutanoic acid. (R)-2,3-Dihydroxy-3-methylbutanoate <=> 3-Methyl-2-oxobutanoic acid + H2O (R04441, EC 4.2.1.9). Catalysed by dihydroxy-acid dehydratase: ilvD (SPD_1956).
- Pantetheine => Pantetheine 4'-phosphate. ATP + Pantetheine <=> ADP + Pantetheine 4'-phosphate (R02971, EC 2.7.1.33). Catalysed by type I pantothenate kinase: coaA.
- N-((R)-Pantothenoyl)-L-cysteine => (R)-4'-Phosphopantothenoyl-L-cysteine. ATP + N-((R)-Pantothenoyl)-L-cysteine <=> ADP + (R)-4'-Phosphopantothenoyl-L-cysteine (R04391, EC 2.7.1.33). Catalysed by type I pantothenate kinase: coaA.

Modules complete in this genome
- Valine/isoleucine biosynthesis, pyruvate => valine / 2-oxobutanoate => isoleucine (M00019)
- Coenzyme A biosynthesis, pantothenate => CoA (M00120)
